Path2Models BMID000000142003: Pentose phosphate pathway
Organism: Ehrlichia canis (strain Jake)
10 reactions and 7 genes.
The model assigns no subsystems; reactions are grouped by the KEGG pathway of their KEGG reaction, so a group may be only a fragment of its pathway. Arrows are two-way because the pipeline did not curate directions.

reaction | equation | compartment | EC | gene rule | PMID
D-fructose-1,6-bisphosphate D-glyceraldehyde-3-phosphate-lyase (glycerone-phosphate-forming) | D-fructofuranose 1,6-bisphosphate(4-) <-> D-glyceraldehyde 3-phosphate + glycerone phosphate | intracellular | 4.1.2.13 | Ecaj_0059 | -
Sedoheptulose-7-phosphate:D-glyceraldehyde-3-phosphate glycolaldehyde transferase | sedoheptulose 7-phosphate(2-) + D-glyceraldehyde 3-phosphate <-> D-xylulose 5-phosphate(2-) + D-ribose 5-phosphate | intracellular | 2.2.1.1 | Ecaj_0561 | -
ATP:D-ribose-5-phosphate diphosphotransferase | H(+) + AMP + 5-phosphoribosyl diphosphate <-> ATP + D-ribose 5-phosphate | intracellular | 2.7.6.1 | Ecaj_0826 | -
D-ribose-5-phosphate aldose-ketose-isomerase | D-ribulose 5-phosphate(2-) <-> D-ribose 5-phosphate | intracellular | 5.3.1.20, 5.3.1.6 | Ecaj_0401 | -
D-Ribulose-5-phosphate 3-epimerase | D-xylulose 5-phosphate(2-) <-> D-ribulose 5-phosphate(2-) | intracellular | 5.1.3.1 | Ecaj_0049 | -
D-Fructose 6-phosphate:D-glyceraldehyde-3-phosphate glycolaldehyde transferase | D-xylulose 5-phosphate(2-) + D-erythrose 4-phosphate(2-) <-> D-glyceraldehyde 3-phosphate + beta-D-fructofuranose 6-phosphate(2-) | intracellular | 2.2.1.1 | Ecaj_0561 | -
sedoheptulose-7-phosphate:D-glyceraldehyde-3-phosphate glyceronetransferase | D-erythrose 4-phosphate(2-) + beta-D-fructofuranose 6-phosphate(2-) <-> sedoheptulose 7-phosphate(2-) + D-glyceraldehyde 3-phosphate | intracellular | 2.2.1.2 | Ecaj_0461 | -
D-Fructose-1,6-bisphosphate 1-phosphohydrolase | H2O + D-fructofuranose 1,6-bisphosphate(4-) <-> beta-D-fructofuranose 6-phosphate(2-) + phosphate | intracellular | 3.1.3.11 | Ecaj_0654 | -
ATP:D-fructose-6-phosphate 1-phosphotransferase | H(+) + D-fructofuranose 1,6-bisphosphate(4-) + ADP <-> ATP + beta-D-fructofuranose 6-phosphate(2-) | intracellular | 2.7.1.11 | Ecaj_0654 | -
ADP:D-fructose-6-phosphate 1-phosphotransferase | H(+) + AMP + D-fructofuranose 1,6-bisphosphate(4-) <-> ADP + beta-D-fructofuranose 6-phosphate(2-) | intracellular | 2.7.1.146 | Ecaj_0654 | -

Genes: Ecaj_0059, Ecaj_0654, Ecaj_0826, Ecaj_0561, Ecaj_0401, Ecaj_0049, Ecaj_0461